Path2Models BMID000000141819: Glutathione metabolism
Organism: Clostridium botulinum (strain Kyoto / Type A2)
6 reactions and 5 genes.
The model assigns no subsystems; reactions are grouped by the KEGG pathway of their KEGG reaction, so a group may be only a fragment of its pathway. Arrows are two-way because the pipeline did not curate directions.

- H2O + L-cysteinylglycine ⇌ glycine + L-cysteine zwitterion in the intracellular. L-cysteinylglycine dipeptidase (EC 3.4.11.1, 3.4.11.2, 3.4.11.23, 3.4.13.-, 3.4.13.18, 3.4.13.3), encoded by CLM_1562 or CLM_2438 or CLM_3264. KEGG R00899.
- H2O + R-S-Cysteinylglycine ⇌ S-alkyl-L-cysteine + glycine in the intracellular. R04951 (EC 3.4.11.1, 3.4.11.2, 3.4.11.23, 3.4.13.-), encoded by CLM_1562 or CLM_2438 or CLM_3264. KEGG R04951.
- CO(2) + 2-oxoglutarate + NADPH ⇌ NADP(+) + isocitrate(3-) in the intracellular. Isocitrate:NADP+ oxidoreductase (decarboxylating) (EC 1.1.1.42), encoded by CLM_0498. KEGG R00267.
- H(+) + 6-O-phosphono-D-glucono-1,5-lactone + NADPH ⇌ NADP(+) + beta-D-glucose 6-phosphate(2-) in the intracellular. D-glucose-6-phosphate:NADP+ 1-oxidoreductase (EC 1.1.1.49), no gene assigned. KEGG R00835, R02736.
- CO(2) + D-ribulose 5-phosphate(2-) + NADPH ⇌ 6-phosphonatooxy-D-gluconate + NADP(+) in the intracellular. 6-phospho-D-gluconate:NADP+ 2-oxidoreductase (decarboxylating) (EC 1.1.1.-, 1.1.1.44), no gene assigned. KEGG R01528.
- H(+) + spermidine(3+) + 5'-S-methyl-5'-thioadenosine ⇌ putrescine + S-adenosylmethioninaminium in the intracellular. S-adenosylmethioninamine:putrescine 3-aminopropyltransferase (EC 2.5.1.16), encoded by MetaCyc_GCO3_3394_MONOMER. KEGG R01920.

Genes: CLM_1562, CLM_2438, CLM_3264, CLM_0498, MetaCyc_GCO3_3394_MONOMER